Vitamin B6 metabolism in Gardnerella vaginalis
Subsystem of 2702.327 (emmamglass/bacterialvaginosis_interactions), a genome-scale metabolic model of Gardnerella vaginalis. It holds 3 reactions and 2 genes.
The model file names no subsystems; reactions are grouped by the subsystem or pathway that their identifiers have in BiGG, VMH, KEGG or MetaCyc, so a group may be only a fragment of its pathway.
Identifiers like gvg:HMPREF0421_20336 are KEGG genes, often of other species, which seem to stand in for this genome's matching genes.

1. PYRIDOXINE-4-DEHYDROGENASE-RXN (rxn38275_c), EC 1.1.1.65
   Pyridoxol + NADP ⇌ Pyridoxal + NADPH + H+  (cytosol)
   Genes: gvg:HMPREF0421_20336

2. ATP:pyridoxal 5'-phosphotransferase (rxn00124_c), EC 2.7.1.35
   ATP + Pyridoxal ⇌ ADP + Pyridoxal phosphate + H+  (cytosol)

3. O-Phospho-4-hydroxy-L-threonine phospho-lyase (adding water) (rxn03446_c), EC 4.2.3.1
   4-(Phosphonooxy)-threonine + H2O → 4-Hydroxy-L-threonine + Phosphate  (cytosol)
   Genes: gvh:HMPREF9231_0704

Genes: gvg:HMPREF0421_20336, gvh:HMPREF9231_0704